Pathway: Caprolactam degradation - Legionella pneumophila subsp. pneumophila Lorraine (serogroup 1)
KEGG pathway lpo00930
Organism: Legionella pneumophila subsp. pneumophila Lorraine (serogroup 1) (Prokaryotes > Bacteria > other Gammaproteobacteria > Legionella)
Derived from the reference map by orthology, which does not show that the pathway is active here.
Class: Metabolism > Xenobiotics biodegradation and metabolism

Reactions:
- 5-Carboxy-2-pentenoyl-CoA => (3S)-3-Hydroxyadipyl-CoA. 5-Carboxy-2-pentenoyl-CoA + H2O <=> (3S)-3-Hydroxyadipyl-CoA (R06942, EC 4.2.1.17). Catalysed by 3-hydroxyacyl-CoA dehydrogenase / enoyl-CoA hydratase / 3-hydroxybutyryl-CoA epimerase: yfcX (LPO_1616).
- (3S)-3-Hydroxyadipyl-CoA => 3-Oxoadipyl-CoA. (3S)-3-Hydroxyadipyl-CoA + NAD+ <=> 3-Oxoadipyl-CoA + NADH + H+ (R06941, EC 1.1.1.35). Catalysed by 3-hydroxyacyl-CoA dehydrogenase / enoyl-CoA hydratase / 3-hydroxybutyryl-CoA epimerase: yfcX.
- Cyclohexane => Cyclohexanol. Cyclohexane + Oxygen + NADH + H+ <=> Cyclohexanol + NAD+ + H2O (R06945, EC 1.14.15.3). Catalysed by alkane 1-monooxygenase: LPO_3336.
